mandelate degradation I in an organism or community that the file does not name
Subsystem of output (mishakula-group/BioEMMA_article), a genome-scale metabolic model of an organism or community that the file does not name. It holds 7 reactions and 9 genes.

- H2O + NAD + p-Hydroxybenzaldehyde <-> 2 H+ + NADH + 4-Hydroxybenzoate in the cytosol. 4-hydroxybenzaldehyde:NAD+ oxidoreductase (EC 1.2.1.64), encoded by GJPNBCKF_00715 or GJPNBCKF_02933 or GJPNBCKF_03039 or GJPNBCKF_03333 or GJPNBCKF_03409 or GJPNBCKF_03979 or GJPNBCKF_04011 or GJPNBCKF_04182.
- H2O + NAD + Benzaldehyde <-> 2 H+ + NADH + Benzoate in the cytosol. Benzaldehyde:NAD+ oxidoreductase (EC 1.2.1.29), encoded by GJPNBCKF_00715 or GJPNBCKF_02933 or GJPNBCKF_03039 or GJPNBCKF_03333 or GJPNBCKF_03409 or GJPNBCKF_03979 or GJPNBCKF_04011 or GJPNBCKF_04182.
- H2O + NADP + p-Tolualdehyde <-> 2 H+ + NADPH + Toluate in the cytosol. p-Methylbenzaldehyde:NADP+ oxidoreductase (EC 1.2.1.28), encoded by GJPNBCKF_00715 or GJPNBCKF_02933 or GJPNBCKF_03039 or GJPNBCKF_03333 or GJPNBCKF_03409 or GJPNBCKF_04011 or GJPNBCKF_04182.
- H2O + NADP + o-Tolualdehyde <-> 2 H+ + NADPH + o-Toluate in the cytosol. rxn03934 (EC 1.2.1.28), encoded by GJPNBCKF_00715 or GJPNBCKF_02933 or GJPNBCKF_03039 or GJPNBCKF_03333 or GJPNBCKF_03409 or GJPNBCKF_04011 or GJPNBCKF_04182.
- H2O + NADP + m-Tolualdehyde <-> 2 H+ + NADPH + m-toluate in the cytosol. rxn03935 (EC 1.2.1.28), encoded by GJPNBCKF_00715 or GJPNBCKF_02933 or GJPNBCKF_03039 or GJPNBCKF_03333 or GJPNBCKF_03409 or GJPNBCKF_04011 or GJPNBCKF_04182.
- H+ + FMN + (S)-Mandelate -> FMNH2 + Benzoylformate in the cytosol. (S)-2-hydroxy-2-phenylacetate:acceptor 2-oxidoreductase (EC 1.1.99.31), encoded by GJPNBCKF_02176.
- H2O + NAD + 3-Hydroxybenzaldehyde <-> 2 H+ + NADH + 3-Hydroxybenzoate in the cytosol. 3-hydroxybenzaldehyde:NAD+ oxidoreductase (EC 1.2.1.64), encoded by GJPNBCKF_00715 or GJPNBCKF_02933 or GJPNBCKF_03039 or GJPNBCKF_03333 or GJPNBCKF_03409 or GJPNBCKF_03979 or GJPNBCKF_04011 or GJPNBCKF_04182.

Genes: GJPNBCKF_00715, GJPNBCKF_02933, GJPNBCKF_03039, GJPNBCKF_03333, GJPNBCKF_03409, GJPNBCKF_03979, GJPNBCKF_04011, GJPNBCKF_04182, GJPNBCKF_02176